Glycine, serine and threonine metabolism in Bifidobacterium longum
Subsystem of Bifidobacterium_longum_subsp__infantis_ATCC_15697_=_JCM_1222_SEED_model (SysBioChalmers/nomenclature-toolbox), a genome-scale metabolic model of Bifidobacterium longum. It holds 18 reactions and 20 genes.
The model file names no subsystems; reactions are grouped by the subsystem or pathway that their identifiers have in BiGG, VMH, KEGG or MetaCyc, so a group may be only a fragment of its pathway.

1. L-Homoserine:NADP+ oxidoreductase, EC 1.1.1.3
   NADP + L-Homoserine <=> H+ + L-Aspartate4-semialdehyde + NADPH  (cytosol)
   Genes: kb|g.26583.CDS.2166

2. L-Homoserine:NAD+ oxidoreductase, EC 1.1.1.3
   NAD + L-Homoserine <=> H+ + L-Aspartate4-semialdehyde + NADH  (cytosol)
   Genes: kb|g.26583.CDS.2166

3. L-Cystathionine Lysteine-lyase (deaminating), EC 4.4.1.1
   H2O + Cystathionine => L-Cysteine + NH3 + 2-Oxobutyrate  (cytosol)
   Genes: kb|g.26583.CDS.222

4. 3-Phosphoserine:2-oxoglutarate aminotransferase, EC 2.6.1.52
   phosphoserine + 2-Oxoglutarate <=> 3-Phosphonooxypyruvate + L-Glutamate  (cytosol)
   Genes: kb|g.26583.CDS.2214

5. 3-Phospho-D-glycerate:NAD+ 2-oxidoreductase, EC 1.1.1.95
   NAD + 3-Phosphoglycerate <=> H+ + NADH + 3-Phosphonooxypyruvate  (cytosol)
   Genes: kb|g.26583.CDS.68 or kb|g.26583.CDS.988

6. ATP:L-homoserine O-phosphotransferase, EC 2.7.1.39
   ATP + L-Homoserine <=> O-Phospho-L-homoserine + ADP  (cytosol)
   Genes: kb|g.26583.CDS.2484

7. O-Phospho-L-homoserine phospho-lyase (adding water), EC 4.2.99.2
   H2O + O-Phospho-L-homoserine => L-Threonine + H+ + Phosphate  (cytosol)
   Genes: kb|g.26583.CDS.1627

8. L-Threonine acetaldehyde-lyase, EC 4.1.2.5
   L-Threonine <=> Acetaldehyde + Glycine  (cytosol)
   Genes: kb|g.26583.CDS.2284

9. 5,10-Methylenetetrahydrofolate:glycine hydroxymethyltransferase, EC 2.1.2.1
   H2O + 5-10-Methylenetetrahydrofolate + Glycine <=> Tetrahydrofolate + L-Serine  (cytosol)
   Genes: kb|g.26583.CDS.1811

10. L-Serine hydro-lyase (adding indoleglycerol-phosphate), EC 4.2.1.20
   Indoleglycerol phosphate + L-Serine => L-Tryptophan + Glyceraldehyde3-phosphate + H2O  (cytosol)
   Genes: kb|g.26583.CDS.1489 and kb|g.26583.CDS.1204

11. L-serine ammonia-lyase, EC 4.3.1.17
   L-Serine <=> Pyruvate + NH3  (cytosol)
   Genes: kb|g.26583.CDS.1170 and kb|g.26583.CDS.1170

12. S-aminomethyldihydrolipoylprotein:(6S)-tetrahydrofolate, EC 2.1.2.10
   Tetrahydrofolate + S-Aminomethyldihydrolipoylprotein => NH3 + 5-10-Methylenetetrahydrofolate + Dihydrolipolprotein  (cytosol)
   Genes: kb|g.26583.CDS.2299 and

13. dihydrolipoylprotein:NAD+ oxidoreductase, EC 1.8.1.4
   NAD + Dihydrolipolprotein <=> H+ + NADH + Lipoylprotein  (cytosol)
   Genes: kb|g.26583.CDS.1574 or (kb|g.26583.CDS.2299 and and) or (kb|g.26583.CDS.2299 and)

14. L-threonine ammonia-lyase, EC 4.3.1.19
   L-Threonine => NH3 + 2-Oxobutyrate  (cytosol)
   Genes: kb|g.26583.CDS.2515

15. ATP:L-aspartate 4-phosphotransferase, EC 2.7.2.4
   H+ + ATP + L-Aspartate <=> 4-Phospho-L-aspartate + ADP  (cytosol)
   Genes: kb|g.26583.CDS.705 or kb|g.26583.CDS.113

16. L-Aspartate-4-semialdehyde:NADP+ oxidoreductase (phosphorylating), EC 1.2.1.11
   4-Phospho-L-aspartate + NADPH => NADP + L-Aspartate4-semialdehyde + Phosphate  (cytosol)
   Genes: kb|g.26583.CDS.815

17. ATP:(R)-glycerate 3-phosphotransferase, EC 2.7.1.31
   ATP + Glycerate <=> 3-Phosphoglycerate + ADP  (cytosol)
   Genes: kb|g.26583.CDS.1562

18. L-O-Phosphoserine phosphohydrolase, EC 3.1.3.3
   phosphoserine + H2O => H+ + Phosphate + L-Serine  (cytosol)
   Genes: kb|g.26583.CDS.2498